Path2Models BMID000000141665: Methane metabolism
Organism: Anaplasma marginale (strain St. Maries)
10 reactions and 11 genes.
The model assigns no subsystems; reactions are grouped by the KEGG pathway of their KEGG reaction, so a group may be only a fragment of its pathway. Arrows are two-way because the pipeline did not curate directions.

1. D-fructose-1,6-bisphosphate D-glyceraldehyde-3-phosphate-lyase (glycerone-phosphate-forming), EC 4.1.2.13
   D-fructofuranose 1,6-bisphosphate(4-) <-> D-glyceraldehyde 3-phosphate + glycerone phosphate  (intracellular)
   Genes: AM1194

2. 2-phospho-D-glycerate hydro-lyase (phosphoenolpyruvate-forming), EC 4.2.1.11
   H2O + phosphoenolpyruvate <-> 2-phospho-D-glycerate  (intracellular)
   Genes: AM600

3. 2-Phospho-D-glycerate 2,3-phosphomutase, EC 5.4.2.1, 5.4.2.4
   3-phospho-D-glycerate <-> 2-phospho-D-glycerate  (intracellular)
   Genes: AM802

4. D-Fructose-1,6-bisphosphate 1-phosphohydrolase, EC 3.1.3.11
   H2O + D-fructofuranose 1,6-bisphosphate(4-) <-> beta-D-fructofuranose 6-phosphate(2-) + phosphate  (intracellular)
   Genes: AM964

5. ATP:D-fructose-6-phosphate 1-phosphotransferase, EC 2.7.1.11
   H(+) + D-fructofuranose 1,6-bisphosphate(4-) + ADP <-> ATP + beta-D-fructofuranose 6-phosphate(2-)  (intracellular)
   Genes: AM964

6. (S)-malate:NAD+ oxidoreductase, EC 1.1.1.299, 1.1.1.37, 1.1.1.38
   H(+) + NADH(2-) + oxaloacetate <-> NAD(+) + (S)-malate  (intracellular)
   Genes: AM564

7. pyruvate:ferredoxin 2-oxidoreductase (CoA-acetylating), EC 1.2.7.-, 1.2.7.1
   H(+) + CO(2) + reduced ferredoxin + acetyl-CoA(4-) <-> CoA + oxidized ferredoxin + pyruvate  (intracellular)
   Genes: AM101 or AM1192 or AM1351 or AM215 or AM797

8. 5,10-Methylenetetrahydrofolate:glycine hydroxymethyltransferase, EC 2.1.2.1
   (6R)-5,10-methylenetetrahydrofolate + H2O + glycine <-> L-serine + (6S)-5,6,7,8-tetrahydrofolate  (intracellular)
   Genes: AM164

9. 5,10-methylenetetrahydromethanopterin:glycine hydroxymethyltransferase, EC 2.1.2.-, 2.1.2.1
   H2O + glycine + 5,10-methylenetetrahydromethanopterin(3-) <-> L-serine + 5,6,7,8-tetrahydromethanopterin(3-)  (intracellular)
   Genes: AM164

10. L-Serine:glyoxylate aminotransferase, EC 2.6.1.45
   L-serine + glyoxylate <-> glycine + 3-hydroxypyruvate  (intracellular)
   Genes: AM164